A KEGG organism pathway
Organism: Aureibaculum algae (Prokaryotes > Bacteria > Bacteroidota > Aureibaculum) (part 2 of 7)
Derived from the reference map by orthology, which does not show that the pathway is active here.

## Reaction sequence 8
Step 7: meso-2,6-Diaminoheptanedioate <=> L-Lysine. meso-2,6-Diaminoheptanedioate <=> L-Lysine + CO2 (R00451, EC 4.1.1.20). Catalysed by diaminopimelate decarboxylase: lysA (FF125_12645).

## Reaction sequence 9
Step 1: ADP <=> dADP. dADP + Thioredoxin disulfide + H2O <=> Thioredoxin + ADP (R02017, EC 1.17.4.1). Catalysed by ribonucleoside-diphosphate reductase alpha chain: FF125_00165, FF125_00920, FF125_09945, FF125_21000; ribonucleoside-diphosphate reductase beta chain: FF125_00915, FF125_20995.
Step 2: dADP <=> dATP. ATP + dADP <=> ADP + dATP (R01137, EC 2.7.4.6). Catalysed by nucleoside-diphosphate kinase: FF125_07560.
Step 3: New starting compound: GDP <=> dGDP. dGDP + Thioredoxin disulfide + H2O <=> GDP + Thioredoxin (R02019, EC 1.17.4.1). Catalysed by ribonucleoside-diphosphate reductase alpha chain: FF125_00165, FF125_00920, FF125_09945, FF125_21000; ribonucleoside-diphosphate reductase beta chain: FF125_00915, FF125_20995.
Step 4: dGDP <=> dGTP. ATP + dGDP <=> ADP + dGTP (R01857, EC 2.7.4.6). Catalysed by nucleoside-diphosphate kinase: FF125_07560.
Step 5: New starting compound: CDP <=> dCDP. dCDP + Thioredoxin disulfide + H2O <=> Thioredoxin + CDP (R02024, EC 1.17.4.1). Catalysed by ribonucleoside-diphosphate reductase alpha chain: FF125_00165, FF125_00920, FF125_09945, FF125_21000; ribonucleoside-diphosphate reductase beta chain: FF125_00915, FF125_20995.
Step 6: dCDP <=> dCTP. ATP + dCDP <=> ADP + dCTP (R02326, EC 2.7.4.6). Catalysed by nucleoside-diphosphate kinase: FF125_07560.
Step 7: New starting compound: UDP <=> dUDP. dUDP + Thioredoxin disulfide + H2O <=> Thioredoxin + UDP (R02018, EC 1.17.4.1). Catalysed by ribonucleoside-diphosphate reductase alpha chain: FF125_00165, FF125_00920, FF125_09945, FF125_21000; ribonucleoside-diphosphate reductase beta chain: FF125_00915, FF125_20995.
Step 8: dUDP <=> dUTP. ATP + dUDP <=> ADP + dUTP (R02331, EC 2.7.4.6). Catalysed by nucleoside-diphosphate kinase: FF125_07560.

## Reaction sequence 10
Step 1: Oxaloacetate <=> Phosphoenolpyruvate. ATP + Oxaloacetate <=> ADP + Phosphoenolpyruvate + CO2 (R00341, EC 4.1.1.49). Catalysed by phosphoenolpyruvate carboxykinase (ATP): pckA (FF125_04415), pckA (FF125_20720).
Step 2: Phosphoenolpyruvate <=> 2-Phospho-D-glycerate. Reaction R00658 (FF125_16945), as in step 9 of reaction sequence 7.
Step 3: 2-Phospho-D-glycerate <=> 3-Phospho-D-glycerate. Reaction R01518 (FF125_08550, FF125_01155), as in step 8 of reaction sequence 7.
Step 4: 3-Phospho-D-glycerate <=> 3-Phospho-D-glyceroyl phosphate. Reaction R01512 (FF125_00865), as in step 7 of reaction sequence 7.
Step 5: 3-Phospho-D-glyceroyl phosphate <=> D-Glyceraldehyde 3-phosphate. Reaction R01061 (gap, FF125_07250), as in step 6 of reaction sequence 7.
Step 6: D-Glyceraldehyde 3-phosphate <=> Glycerone phosphate. Reaction R01015 (FF125_19730), as in step 5 of reaction sequence 7.
Step 7: Glycerone phosphate + D-Glyceraldehyde 3-phosphate <=> D-Fructose 1,6-bisphosphate. Reaction R01068 (fbaA), as in step 4 of reaction sequence 7.
Step 8: D-Fructose 1,6-bisphosphate <=> D-Fructose 6-phosphate. D-Fructose 1,6-bisphosphate + H2O <=> D-Fructose 6-phosphate + Orthophosphate (R00762, EC 3.1.3.11). Catalysed by fructose-1,6-bisphosphatase I: FF125_01790.

## Reaction sequence 11
Step 1: Chorismate <=> Anthranilate. Chorismate + Ammonia <=> Anthranilate + Pyruvate + H2O (R00985, EC 4.1.3.27). Catalysed by anthranilate synthase component I: FF125_20150; anthranilate synthase component II: FF125_20145. Alternatively: Chorismate + L-Glutamine <=> Anthranilate + Pyruvate + L-Glutamate (R00986, EC 4.1.3.27). Catalysed by anthranilate synthase component I: FF125_20150; anthranilate synthase component II: FF125_20145.
Step 2: Anthranilate <=> N-(5-Phospho-D-ribosyl)anthranilate. N-(5-Phospho-D-ribosyl)anthranilate + Diphosphate <=> Anthranilate + 5-Phospho-alpha-D-ribose 1-diphosphate (R01073, EC 2.4.2.18). Catalysed by anthranilate phosphoribosyltransferase: trpD (FF125_20140).
Step 3: N-(5-Phospho-D-ribosyl)anthranilate <=> 1-(2-Carboxyphenylamino)-1-deoxy-D-ribulose 5-phosphate (R03509, EC 5.3.1.24). Catalysed by phosphoribosylanthranilate isomerase: FF125_20130.
Step 4: 1-(2-Carboxyphenylamino)-1-deoxy-D-ribulose 5-phosphate <=> Indoleglycerol phosphate. 1-(2-Carboxyphenylamino)-1-deoxy-D-ribulose 5-phosphate <=> Indoleglycerol phosphate + CO2 + H2O (R03508, EC 4.1.1.48). Catalysed by indole-3-glycerol phosphate synthase: trpC (FF125_20135).
Step 5: Indoleglycerol phosphate <=> L-Tryptophan. L-Serine + Indoleglycerol phosphate <=> L-Tryptophan + D-Glyceraldehyde 3-phosphate + H2O (R02722, EC 4.2.1.20). Catalysed by tryptophan synthase alpha chain: FF125_20120; tryptophan synthase beta chain: trpB (FF125_20125).

## Reaction sequence 12
Step 1: L-Aspartate <=> 4-Phospho-L-aspartate. Reaction R00480 (FF125_01800, FF125_01815, thrA), as in step 1 of reaction sequence 8.
Step 2: 4-Phospho-L-aspartate <=> L-Aspartate 4-semialdehyde. Reaction R02291 (FF125_04775), as in step 2 of reaction sequence 8.
Step 3: L-Aspartate 4-semialdehyde <=> L-Homoserine. L-Homoserine + NAD+ <=> L-Aspartate 4-semialdehyde + NADH + H+ (R01773, EC 1.1.1.3). Catalysed by bifunctional aspartokinase / homoserine dehydrogenase 1: thrA. Alternatively: L-Homoserine + NADP+ <=> L-Aspartate 4-semialdehyde + NADPH + H+ (R01775, EC 1.1.1.3). Catalysed by bifunctional aspartokinase / homoserine dehydrogenase 1: thrA.
Step 4: L-Homoserine <=> O-Phospho-L-homoserine. ATP + L-Homoserine <=> ADP + O-Phospho-L-homoserine (R01771, EC 2.7.1.39). Catalysed by homoserine kinase: FF125_12670.
Step 5: O-Phospho-L-homoserine <=> L-Threonine. O-Phospho-L-homoserine + H2O <=> L-Threonine + Orthophosphate (R01466, EC 4.2.3.1). Catalysed by threonine synthase: FF125_00895, thrC (FF125_10205).

## Reaction sequence 13 (genes listed for only part of it)
Step 1: Geranylgeranyl diphosphate <=> Prephytoene diphosphate. 2 Geranylgeranyl diphosphate <=> Diphosphate + Prephytoene diphosphate (R02065, EC 2.5.1.32). Catalysed by 15-cis-phytoene synthase: FF125_10075.
Step 2: Prephytoene diphosphate <=> 15-cis-Phytoene. Prephytoene diphosphate <=> Diphosphate + 15-cis-Phytoene (R04218, EC 2.5.1.32). Catalysed by 15-cis-phytoene synthase: FF125_10075.
Step 3: 15-cis-Phytoene <=> 15,9'-dicis-Phytofluene. Reaction R09653. No gene is listed for this step.
Step 4: 15,9'-dicis-Phytofluene <=> 9,15,9'-tricis-zeta-Carotene. Reaction R09654. No gene is listed for this step.
Step 5: 9,15,9'-tricis-zeta-Carotene <=> 9,9'-dicis-zeta-Carotene. Reaction R09655. No gene is listed for this step.
Step 6: 9,9'-dicis-zeta-Carotene <=> 7,9,9'-tricis-Neurosporene. Reaction R09656. No gene is listed for this step.
Step 7: 7,9,9'-tricis-Neurosporene <=> 7,9,7',9'-tetracis-Lycopene. Reaction R09658. No gene is listed for this step.
Step 8: 7,9,7',9'-tetracis-Lycopene <=> Lycopene. Reaction R07512. No gene is listed for this step.
Step 9: From the product of step 2: 15-cis-Phytoene <=> all-trans-Phytofluene. 15-cis-Phytoene + Acceptor <=> all-trans-Phytofluene + Reduced acceptor (R09692, EC 1.3.99.28, 1.3.99.29, 1.3.99.31). Catalysed by phytoene desaturase: crtI (FF125_10070).
Step 10: all-trans-Phytofluene <=> all-trans-zeta-Carotene. all-trans-Phytofluene + Acceptor <=> all-trans-zeta-Carotene + Reduced acceptor (R04787, EC 1.3.99.28, 1.3.99.29, 1.3.99.31). Catalysed by phytoene desaturase: crtI.
Step 11: all-trans-zeta-Carotene <=> all-trans-Neurosporene. all-trans-zeta-Carotene + Reduced acceptor + Oxygen <=> all-trans-Neurosporene + 2 H2O + Acceptor (R04798, EC 1.3.99.26, 1.3.99.28, 1.3.99.31). Catalysed by phytoene desaturase: crtI.
Step 12: all-trans-Neurosporene <=> Lycopene. all-trans-Neurosporene + Reduced acceptor + Oxygen <=> Lycopene + Acceptor + 2 H2O (R04800, EC 1.3.99.26, 1.3.99.31). Catalysed by phytoene desaturase: crtI.

## Reaction sequence 14
Step 1: IMP <=> Xanthosine 5'-phosphate. IMP + NAD+ + H2O <=> Xanthosine 5'-phosphate + NADH + H+ (R01130, EC 1.1.1.205). Catalysed by IMP dehydrogenase: guaB (FF125_16480).
Step 2: Xanthosine 5'-phosphate <=> GMP. ATP + Xanthosine 5'-phosphate + Ammonia <=> AMP + Diphosphate + GMP (R01230, EC 6.3.5.2). Catalysed by GMP synthase (glutamine-hydrolysing): guaA (FF125_05725). Alternatively: ATP + Xanthosine 5'-phosphate + L-Glutamine + H2O <=> AMP + Diphosphate + GMP + L-Glutamate (R01231, EC 6.3.5.2). Catalysed by GMP synthase (glutamine-hydrolysing): guaA.
Step 3: GMP <=> GDP. ATP + GMP <=> ADP + GDP (R00332, EC 2.7.4.8). Catalysed by guanylate kinase: FF125_00515.
Step 4: GDP <=> GTP. ATP + GDP <=> ADP + GTP (R00330, EC 2.7.4.6). Catalysed by nucleoside-diphosphate kinase: FF125_07560.

## Reaction sequence 15
Step 1: UMP <=> UDP. ATP + UMP <=> ADP + UDP (R00158, EC 2.7.4.22). Catalysed by uridylate kinase: FF125_01540.
Step 2: UDP <=> UTP. ATP + UDP <=> ADP + UTP (R00156, EC 2.7.4.6). Catalysed by nucleoside-diphosphate kinase: FF125_07560.
Step 3: UTP <=> CTP. ATP + UTP + Ammonia <=> ADP + Orthophosphate + CTP (R00571, EC 6.3.4.2). Catalysed by CTP synthase: FF125_16435. Alternatively: ATP + UTP + L-Glutamine + H2O <=> ADP + Orthophosphate + CTP + L-Glutamate (R00573, EC 6.3.4.2). Catalysed by CTP synthase: FF125_16435.
Step 4: CTP <=> CDP. ATP + CDP <=> ADP + CTP (R00570, EC 2.7.4.6). Catalysed by nucleoside-diphosphate kinase: FF125_07560.

## Reaction sequence 16 (genes listed for only part of it)
Step 1: L-Histidine <=> Urocanate. L-Histidine <=> Urocanate + Ammonia (R01168, EC 4.3.1.3). Catalysed by histidine ammonia-lyase: hutH (FF125_12370), FF125_14665.
Step 2: Urocanate <=> 4-Imidazolone-5-propanoate. 4-Imidazolone-5-propanoate <=> Urocanate + H2O (R02914, EC 4.2.1.49). Catalysed by urocanate hydratase: FF125_16860.
Step 3: 4-Imidazolone-5-propanoate <=> N-Formimino-L-glutamate. 4-Imidazolone-5-propanoate + H2O <=> N-Formimino-L-glutamate (R02288, EC 3.5.2.7). Catalysed by imidazolonepropionase: FF125_14915.
Step 4: N-Formimino-L-glutamate <=> N-Formyl-L-glutamate. Reaction R02286. No gene is listed for this step.
Step 5: N-Formyl-L-glutamate <=> L-Glutamate. Reaction R00525. No gene is listed for this step.
* Alternative to steps 4-5: N-Formimino-L-glutamate <=> L-Glutamate. N-Formimino-L-glutamate + H2O <=> L-Glutamate + Formamide (R02285, EC 3.5.3.8). Catalysed by formiminoglutamase: FF125_04955. Alternatively: 5-Formiminotetrahydrofolate + L-Glutamate <=> Tetrahydrofolate + N-Formimino-L-glutamate (R02287, EC 2.1.2.5). Catalysed by glutamate formiminotransferase / formiminotetrahydrofolate cyclodeaminase: ftcD (FF125_14935).

## Reaction sequence 17
Step 1: L-Aspartate <=> Iminoaspartate. L-Aspartate + Oxygen <=> Iminoaspartate + Hydrogen peroxide (R00481, EC 1.4.3.16). Catalysed by L-aspartate oxidase: nadB (FF125_13505).
Step 2: Iminoaspartate <=> Quinolinate. Quinolinate + 2 H2O + Orthophosphate <=> Iminoaspartate + Glycerone phosphate (R04292, EC 2.5.1.72). Catalysed by quinolinate synthase: nadA (FF125_13510).
Step 3: Quinolinate <=> Nicotinate D-ribonucleotide. Nicotinate D-ribonucleotide + Diphosphate + CO2 <=> Quinolinate + 5-Phospho-alpha-D-ribose 1-diphosphate (R03348, EC 2.4.2.19). Catalysed by nicotinate-nucleotide pyrophosphorylase (carboxylating): nadC (FF125_14105).
Step 4: Nicotinate D-ribonucleotide <=> Deamino-NAD+. ATP + Nicotinate D-ribonucleotide <=> Diphosphate + Deamino-NAD+ (R03005, EC 2.7.7.18). Catalysed by nicotinate-nucleotide adenylyltransferase: FF125_00510.
Step 5: Deamino-NAD+ <=> NAD+. ATP + Deamino-NAD+ + Ammonia <=> AMP + Diphosphate + NAD+ (R00189, EC 6.3.1.5). Catalysed by NAD+ synthase: nadE (FF125_03210).

## Reaction sequence 18
Step 1: D-Fructose 6-phosphate + D-Glyceraldehyde 3-phosphate <=> D-Erythrose 4-phosphate + D-Xylulose 5-phosphate (R01067, EC 2.2.1.1). Catalysed by transketolase: FF125_03895.
Step 2: D-Erythrose 4-phosphate + D-Fructose 6-phosphate <=> Sedoheptulose 7-phosphate + D-Glyceraldehyde 3-phosphate. Sedoheptulose 7-phosphate + D-Glyceraldehyde 3-phosphate <=> D-Erythrose 4-phosphate + D-Fructose 6-phosphate (R08575, EC 2.2.1.2). Catalysed by transaldolase: fsa (FF125_03900), fsa (FF125_07305).
Step 3: Sedoheptulose 7-phosphate + D-Glyceraldehyde 3-phosphate <=> D-Ribose 5-phosphate + D-Xylulose 5-phosphate (R01641, EC 2.2.1.1). Catalysed by transketolase: FF125_03895.
Step 4: D-Xylulose 5-phosphate <=> D-Ribulose 5-phosphate. D-Ribulose 5-phosphate <=> D-Xylulose 5-phosphate (R01529, EC 5.1.3.1). Catalysed by ribulose-phosphate 3-epimerase: FF125_20415.
Step 5: D-Ribulose 5-phosphate <=> D-Ribose 5-phosphate. D-Ribose 5-phosphate <=> D-Ribulose 5-phosphate (R01056, EC 5.3.1.6). Catalysed by ribose 5-phosphate isomerase B: rpiB (FF125_21640).

## Reaction sequence 19
Step 1: Pantothenate <=> D-4'-Phosphopantothenate. ATP + Pantothenate <=> ADP + D-4'-Phosphopantothenate (R03018, EC 2.7.1.33). Catalysed by type III pantothenate kinase: FF125_20775.
Step 2: D-4'-Phosphopantothenate <=> (R)-4'-Phosphopantothenoyl-L-cysteine. CTP + D-4'-Phosphopantothenate + L-Cysteine <=> CMP + Diphosphate + (R)-4'-Phosphopantothenoyl-L-cysteine (R04231, EC 6.3.2.5). Catalysed by phosphopantothenoylcysteine decarboxylase / phosphopantothenate---cysteine ligase: coaBC (FF125_15550).
Step 3: (R)-4'-Phosphopantothenoyl-L-cysteine <=> Pantetheine 4'-phosphate. (R)-4'-Phosphopantothenoyl-L-cysteine <=> Pantetheine 4'-phosphate + CO2 (R03269, EC 4.1.1.36). Catalysed by phosphopantothenoylcysteine decarboxylase / phosphopantothenate---cysteine ligase: coaBC.
Step 4: Pantetheine 4'-phosphate <=> Dephospho-CoA. ATP + Pantetheine 4'-phosphate <=> Diphosphate + Dephospho-CoA (R03035, EC 2.7.7.3). Catalysed by pantetheine-phosphate adenylyltransferase: coaD (FF125_16360).
Step 5: Dephospho-CoA <=> CoA. ATP + Dephospho-CoA <=> ADP + CoA (R00130, EC 2.7.1.24). Catalysed by dephospho-CoA kinase: FF125_12775.

## Reaction sequence 20
Step 1: D-Galacturonate <=> D-Tagaturonate (R01983, EC 5.3.1.12). Catalysed by glucuronate isomerase: uxaC (FF125_19685).
Step 2: D-Tagaturonate <=> D-Altronate. D-Altronate + NAD+ <=> D-Tagaturonate + NADH + H+ (R02555, EC 1.1.1.58). Catalysed by tagaturonate reductase: FF125_18495.
Step 3: D-Altronate <=> 2-Dehydro-3-deoxy-D-gluconate. D-Altronate <=> 2-Dehydro-3-deoxy-D-gluconate + H2O (R01540, EC 4.2.1.7). Catalysed by altronate hydrolase: FF125_18490.
Step 4: 2-Dehydro-3-deoxy-D-gluconate <=> 2-Dehydro-3-deoxy-6-phospho-D-gluconate. ATP + 2-Dehydro-3-deoxy-D-gluconate <=> ADP + 2-Dehydro-3-deoxy-6-phospho-D-gluconate (R01541, EC 2.7.1.45). Catalysed by 2-dehydro-3-deoxygluconokinase: FF125_18480, FF125_19595.
Step 5: 2-Dehydro-3-deoxy-6-phospho-D-gluconate <=> Pyruvate + D-Glyceraldehyde 3-phosphate. 2-Dehydro-3-deoxy-6-phospho-D-gluconate <=> D-Glyceraldehyde 3-phosphate + Pyruvate (R05605, EC 4.1.2.14). Catalysed by 2-dehydro-3-deoxyphosphogluconate aldolase / (4S)-4-hydroxy-2-oxoglutarate aldolase: eda (FF125_18225), FF125_18485, FF125_19580.

## Reaction sequence 21
Step 1: UDP-N-acetyl-alpha-D-glucosamine <=> UDP-N-acetyl-2-amino-2-deoxy-D-glucuronate. UDP-N-acetyl-alpha-D-glucosamine + 2 NAD+ + H2O <=> UDP-N-acetyl-2-amino-2-deoxy-D-glucuronate + 2 NADH + 2 H+ (R00421, EC 1.1.1.136). Catalysed by UDP-N-acetyl-D-glucosamine/UDP-N-acetyl-D-galactosamine dehydrogenase: FF125_10295.
Step 2: UDP-N-acetyl-2-amino-2-deoxy-D-glucuronate <=> UDP-2-acetamido-2-deoxy-alpha-D-ribo-hex-3-uluronate. UDP-N-acetyl-2-amino-2-deoxy-D-glucuronate + NAD+ <=> UDP-2-acetamido-2-deoxy-alpha-D-ribo-hex-3-uluronate + NADH + H+ (R10140, EC 1.1.1.335). Catalysed by UDP-N-acetyl-2-amino-2-deoxyglucuronate dehydrogenase: FF125_12120.
Step 3: UDP-2-acetamido-2-deoxy-alpha-D-ribo-hex-3-uluronate <=> UDP-2-acetamido-3-amino-2,3-dideoxy-alpha-D-glucuronate. UDP-2-acetamido-2-deoxy-alpha-D-ribo-hex-3-uluronate + L-Glutamate <=> UDP-2-acetamido-3-amino-2,3-dideoxy-alpha-D-glucuronate + 2-Oxoglutarate (R10141, EC 2.6.1.98). Catalysed by UDP-2-acetamido-2-deoxy-ribo-hexuluronate aminotransferase: FF125_00680.
Step 4: UDP-2-acetamido-3-amino-2,3-dideoxy-alpha-D-glucuronate <=> UDP-2,3-diacetamido-2,3-dideoxy-alpha-D-glucuronate. Acetyl-CoA + UDP-2-acetamido-3-amino-2,3-dideoxy-alpha-D-glucuronate <=> CoA + UDP-2,3-diacetamido-2,3-dideoxy-alpha-D-glucuronate (R10100, EC 2.3.1.201). Catalysed by UDP-2-acetamido-3-amino-2,3-dideoxy-glucuronate N-acetyltransferase: FF125_03380.
Step 5: UDP-2,3-diacetamido-2,3-dideoxy-alpha-D-glucuronate <=> UDP-2,3-diacetamido-2,3-dideoxy-alpha-D-mannuronate (R09600, EC 5.1.3.23). Catalysed by UDP-GlcNAc3NAcA epimerase: FF125_16525.

## Reaction sequence 22
Step 1: L-Methionine <=> S-Adenosyl-L-methionine. Orthophosphate + Diphosphate + S-Adenosyl-L-methionine <=> ATP + L-Methionine + H2O (R00177, EC 2.5.1.6). Catalysed by S-adenosylmethionine synthetase: FF125_19215.
Step 2: S-Adenosyl-L-methionine <=> S-Adenosyl-L-homocysteine. S-Adenosyl-L-methionine + DNA cytosine <=> S-Adenosyl-L-homocysteine + 5-Methylcytosine in DNA (R04858, EC 2.1.1.37). Catalysed by DNA (cytosine-5)-methyltransferase 1: dcm (FF125_16905).
Step 3: S-Adenosyl-L-homocysteine <=> L-Homocysteine. S-Adenosyl-L-homocysteine + H2O <=> Adenosine + L-Homocysteine (R00192, EC 3.13.2.1). Catalysed by adenosylhomocysteinase: FF125_20700.
Step 4: L-Serine + L-Homocysteine <=> L-Cystathionine. L-Serine + L-Homocysteine <=> L-Cystathionine + H2O (R01290, EC 4.2.1.22). Catalysed by cystathionine beta-synthase: FF125_05210, FF125_15510.

## Reaction sequence 23
Step 1: IMP <=> N6-(1,2-Dicarboxyethyl)-AMP. GTP + IMP + L-Aspartate <=> GDP + Orthophosphate + N6-(1,2-Dicarboxyethyl)-AMP (R01135, EC 6.3.4.4). Catalysed by adenylosuccinate synthase: FF125_10135.
Step 2: N6-(1,2-Dicarboxyethyl)-AMP <=> AMP. N6-(1,2-Dicarboxyethyl)-AMP <=> Fumarate + AMP (R01083, EC 4.3.2.2). Catalysed by adenylosuccinate lyase: purB.
Step 3: AMP <=> ADP. ATP + AMP <=> 2 ADP (R00127, EC 2.7.4.3). Catalysed by adenylate kinase: FF125_20250.
Step 4: ADP <=> ATP. ATP + NDP <=> ADP + Nucleoside triphosphate (R00331, EC 2.7.4.6). Catalysed by nucleoside-diphosphate kinase: FF125_07560.

## Reaction sequence 24
Step 1: D-Ribulose 5-phosphate <=> D-Arabinose 5-phosphate. D-Arabinose 5-phosphate <=> D-Ribulose 5-phosphate (R01530, EC 5.3.1.13). Catalysed by arabinose-5-phosphate isomerase: FF125_10030.
Step 2: D-Arabinose 5-phosphate <=> 3-Deoxy-D-manno-octulosonate 8-phosphate. 3-Deoxy-D-manno-octulosonate 8-phosphate + Orthophosphate <=> Phosphoenolpyruvate + D-Arabinose 5-phosphate + H2O (R03254, EC 2.5.1.55). Catalysed by 2-dehydro-3-deoxyphosphooctonate aldolase (KDO 8-P synthase): FF125_00180.
Step 3: 3-Deoxy-D-manno-octulosonate 8-phosphate <=> 3-Deoxy-D-manno-octulosonate. 3-Deoxy-D-manno-octulosonate 8-phosphate + H2O <=> 3-Deoxy-D-manno-octulosonate + Orthophosphate (R03350, EC 3.1.3.45). Catalysed by 3-deoxy-D-manno-octulosonate 8-phosphate phosphatase (KDO 8-P phosphatase): FF125_13335.
Step 4: 3-Deoxy-D-manno-octulosonate <=> CMP-3-deoxy-D-manno-octulosonate. CTP + 3-Deoxy-D-manno-octulosonate <=> Diphosphate + CMP-3-deoxy-D-manno-octulosonate (R03351, EC 2.7.7.38). Catalysed by 3-deoxy-manno-octulosonate cytidylyltransferase (CMP-KDO synthetase): kdsB (FF125_04445).

## Reaction sequence 25
Step 1: Tetrahydrofolate <=> 5,10-Methylenetetrahydrofolate. 5,10-Methylenetetrahydrofolate + Glycine + H2O <=> Tetrahydrofolate + L-Serine (R00945, EC 2.1.2.1). Catalysed by glycine hydroxymethyltransferase: FF125_11985.
Step 2: 5,10-Methylenetetrahydrofolate <=> 5,10-Methenyltetrahydrofolate. 5,10-Methylenetetrahydrofolate + NADP+ <=> 5,10-Methenyltetrahydrofolate + NADPH (R01220, EC 1.5.1.5). Catalysed by methylenetetrahydrofolate dehydrogenase (NADP+) / methenyltetrahydrofolate cyclohydrolase: FF125_15725.
Step 3: 5,10-Methenyltetrahydrofolate <=> 10-Formyltetrahydrofolate. 5,10-Methenyltetrahydrofolate + H2O <=> 10-Formyltetrahydrofolate + H+ (R01655, EC 3.5.4.9). Catalysed by methylenetetrahydrofolate dehydrogenase (NADP+) / methenyltetrahydrofolate cyclohydrolase: FF125_15725.
Step 4: 10-Formyltetrahydrofolate <=> Tetrahydrofolate. Tetrahydrofolate + Formate + ATP <=> ADP + Orthophosphate + 10-Formyltetrahydrofolate (R00943, EC 6.3.4.3). Catalysed by formate--tetrahydrofolate ligase: FF125_20240.

## Reaction sequence 26
Step 1: Pyruvate <=> (R)-2-Methylmalate. Acetyl-CoA + Pyruvate + H2O <=> (R)-2-Methylmalate + CoA (R07399, EC 2.3.3.21). Catalysed by (R)-citramalate synthase: FF125_08845.
Step 2: (R)-2-Methylmalate <=> 2-Methylmaleate. (R)-2-Methylmalate <=> 2-Methylmaleate + H2O (R03896, EC 4.2.1.35). Catalysed by 3-isopropylmalate/(R)-2-methylmalate dehydratase large subunit: leuC (FF125_08835); 3-isopropylmalate/(R)-2-methylmalate dehydratase small subunit: leuD (FF125_08840).
Step 3: 2-Methylmaleate <=> D-erythro-3-Methylmalate. 2-Methylmaleate + H2O <=> D-erythro-3-Methylmalate (R03898, EC 4.2.1.35). Catalysed by 3-isopropylmalate/(R)-2-methylmalate dehydratase large subunit: leuC; 3-isopropylmalate/(R)-2-methylmalate dehydratase small subunit: leuD.
Step 4: D-erythro-3-Methylmalate <=> 2-Oxobutanoate. 2-Oxobutanoate + CO2 + NADH + H+ <=> D-erythro-3-Methylmalate + NAD+ (R00994, EC 1.1.1.85). Catalysed by 3-isopropylmalate dehydrogenase: leuB (FF125_03680).

## Reaction sequence 27
Step 1: Glycine + Lipoylprotein <=> [Protein]-S8-aminomethyldihydrolipoyllysine + CO2 (R03425, EC 1.4.4.2). Catalysed by glycine cleavage system P protein (glycine dehydrogenase): gcvP (FF125_05855).
Step 2: [Protein]-S8-aminomethyldihydrolipoyllysine + Tetrahydrofolate <=> Dihydrolipoylprotein + 5,10-Methylenetetrahydrofolate + Ammonia (R04125, EC 2.1.2.10). Catalysed by glycine cleavage system T protein (aminomethyltransferase): gcvT (FF125_10200).
Step 3: Dihydrolipoylprotein <=> Lipoylprotein. Dihydrolipoylprotein + NAD+ <=> Lipoylprotein + NADH + H+ (R03815, EC 1.8.1.4). Catalysed by dihydrolipoyl dehydrogenase: lpdA.
Step 4: From the substrate of step 2: Glycine + Tetrahydrofolate <=> Ammonia + 5,10-Methylenetetrahydrofolate. Glycine + Tetrahydrofolate + NAD+ <=> 5,10-Methylenetetrahydrofolate + Ammonia + CO2 + NADH + H+ (R01221, EC 1.4.1.27). Catalysed by glycine cleavage system P protein (glycine dehydrogenase): gcvP; dihydrolipoyl dehydrogenase: lpdA; glycine cleavage system T protein (aminomethyltransferase): gcvT; glycine cleavage system H protein: gcvH (FF125_03410).

## Reaction sequence 28
Step 1: D-Galactose <=> alpha-D-Galactose (R10619, EC 5.1.3.3). Catalysed by aldose 1-epimerase: FF125_02865, FF125_03905, FF125_09665, FF125_18580, FF125_18675.
Step 2: alpha-D-Galactose <=> alpha-D-Galactose 1-phosphate. ATP + alpha-D-Galactose <=> ADP + alpha-D-Galactose 1-phosphate (R01092, EC 2.7.1.6). Catalysed by galactokinase: galK (FF125_02880), galK (FF125_03790), galK (FF125_18680).
Step 3: alpha-D-Galactose 1-phosphate + UDP-glucose <=> UDP-alpha-D-galactose + D-Glucose 1-phosphate. UDP-glucose + alpha-D-Galactose 1-phosphate <=> D-Glucose 1-phosphate + UDP-alpha-D-galactose (R00955, EC 2.7.7.12). Catalysed by UDPglucose--hexose-1-phosphate uridylyltransferase: FF125_02875, FF125_03795, FF125_18685.
Step 4: UDP-alpha-D-galactose <=> UDP-glucose. UDP-glucose <=> UDP-alpha-D-galactose (R00291, EC 5.1.3.2). Catalysed by UDP-glucose 4-epimerase: galE (FF125_00670), galE (FF125_18695).

## Reaction sequence 29
Step 1: 3-Methyl-2-oxobutanoic acid + Acetyl-CoA <=> alpha-Isopropylmalate. alpha-Isopropylmalate + CoA <=> Acetyl-CoA + 3-Methyl-2-oxobutanoic acid + H2O (R01213, EC 2.3.3.13). Catalysed by 2-isopropylmalate synthase: FF125_03685.
Step 2: alpha-Isopropylmalate => (2R,3S)-3-Isopropylmalate. alpha-Isopropylmalate <=> 2-Isopropylmaleate + H2O (R03968, EC 4.2.1.33). Catalysed by 3-isopropylmalate/(R)-2-methylmalate dehydratase large subunit: leuC; 3-isopropylmalate/(R)-2-methylmalate dehydratase small subunit: leuD. Then: (2R,3S)-3-Isopropylmalate <=> 2-Isopropylmaleate + H2O (R04001, EC 4.2.1.33). Catalysed by 3-isopropylmalate/(R)-2-methylmalate dehydratase large subunit: leuC; 3-isopropylmalate/(R)-2-methylmalate dehydratase small subunit: leuD.
Step 3: (2R,3S)-3-Isopropylmalate <=> 4-Methyl-2-oxopentanoate. (2R,3S)-3-Isopropylmalate + NAD+ <=> (2S)-2-Isopropyl-3-oxosuccinate + NADH + H+ (R04426, EC 1.1.1.85). Catalysed by 3-isopropylmalate dehydrogenase: leuB. Then: 4-Methyl-2-oxopentanoate + CO2 <=> (2S)-2-Isopropyl-3-oxosuccinate (R01652). Non-enzymatic.

## Reaction sequence 30 (genes listed for only part of it)
Step 1: Acetyl-CoA <=> Malonyl-CoA. ATP + Acetyl-CoA + HCO3- <=> ADP + Orthophosphate + Malonyl-CoA (R00742, EC 6.4.1.2). Catalysed by acetyl-CoA carboxylase, biotin carboxylase subunit: accC (FF125_01450), accC (FF125_05140); acetyl-CoA carboxylase carboxyl transferase subunit alpha: FF125_12405; acetyl-CoA carboxylase carboxyl transferase subunit beta: accD (FF125_20440); acetyl-CoA carboxylase biotin carboxyl carrier protein: accB (FF125_01445).
Step 2: Malonyl-CoA <=> Malonyl-[acyl-carrier protein]. Malonyl-CoA + Acyl-carrier protein <=> CoA + Malonyl-[acyl-carrier protein] (R01626, EC 2.3.1.39). Catalysed by [acyl-carrier-protein] S-malonyltransferase: fabD (FF125_01835).
Step 3: From the substrate of step 1: Acetyl-CoA <=> Acetyl-[acyl-carrier protein]. Reaction R01624. No gene is listed for this step.
Step 4: Acetyl-[acyl-carrier protein] + Malonyl-[acyl-carrier protein] <=> Acetoacetyl-[acp]. Reaction R04355 (FF125_04640, FF125_14505, FF125_14650, fabF, FF125_14490), as in step 1 of reaction sequence 1.
* Alternative to steps 3-4: Acetyl-CoA + Malonyl-[acyl-carrier protein] <=> Acetoacetyl-[acp]. Acetyl-CoA + Malonyl-[acyl-carrier protein] <=> Acetoacetyl-[acp] + CoA + CO2 (R10707, EC 2.3.1.180). Catalysed by 3-oxoacyl-[acyl-carrier-protein] synthase III: FF125_01440, FF125_03600, FF125_06600, FF125_14630, FF125_15910.

## Reaction sequence 31
Step 1: D-Glucose 1-phosphate <=> dTDP-glucose. dTTP + D-Glucose 1-phosphate <=> Diphosphate + dTDP-glucose (R02328, EC 2.7.7.24). Catalysed by glucose-1-phosphate thymidylyltransferase: rfbA (FF125_01520), FF125_21220.
Step 2: dTDP-glucose <=> dTDP-4-oxo-6-deoxy-D-glucose. dTDP-glucose <=> dTDP-4-oxo-6-deoxy-D-glucose + H2O (R06513, EC 4.2.1.46). Catalysed by dTDP-glucose 4,6-dehydratase: rfbB (FF125_00665).
Step 3: dTDP-4-oxo-6-deoxy-D-glucose <=> dTDP-4-dehydro-beta-L-rhamnose (R06514, EC 5.1.3.13). Catalysed by dTDP-4-dehydrorhamnose 3,5-epimerase: rfbC (FF125_07450), rfbC (FF125_12075).
Step 4: dTDP-4-dehydro-beta-L-rhamnose <=> dTDP-L-rhamnose. dTDP-L-rhamnose + NADP+ <=> dTDP-4-dehydro-beta-L-rhamnose + NADPH + H+ (R02777, EC 1.1.1.133). Catalysed by dTDP-4-dehydrorhamnose reductase: FF125_15450.

## Reaction sequence 32
Step 1: Octanoyl-[acp] <=> [Lipoyl-carrier protein E2]-N6-octanoyl-L-lysine. Octanoyl-[acp] + Lipoyl-carrier protein E2 <=> [Lipoyl-carrier protein E2]-N6-octanoyl-L-lysine + Acyl-carrier protein (R12427, EC 2.3.1.181). Catalysed by lipoyl(octanoyl) transferase: lipB (FF125_15085).
Step 2: [Lipoyl-carrier protein E2]-N6-octanoyl-L-lysine <=> Enzyme N6-(dihydrolipoyl)lysine. [Lipoyl-carrier protein E2]-N6-octanoyl-L-lysine + [Fe-S] cluster scaffold protein carrying a [4Fe-4S]2+ cluster + 2 S-Adenosyl-L-methionine + 2 Reduced [2Fe-2S] ferredoxin + 8 H+ <=> Enzyme N6-(dihydrolipoyl)lysine + [Fe-S] cluster scaffold protein + 2 Hydrogen sulfide + 4 Fe2+ + 2 L-Methionine + 2 5'-Deoxyadenosine + 2 Oxidized [2Fe-2S] ferredoxin (R12423, EC 2.8.1.8). Catalysed by lipoyl synthase: lipA (FF125_05870).
Step 3: From the substrate of step 1: Octanoyl-[acp] <=> [Glycine cleavage system H]-N6-octanoyl-L-lysine. Octanoyl-[acp] + Glycine cleavage system H <=> [Glycine cleavage system H]-N6-octanoyl-L-lysine + Acyl-carrier protein (R12428, EC 2.3.1.181). Catalysed by lipoyl(octanoyl) transferase: lipB.
Step 4: [Glycine cleavage system H]-N6-octanoyl-L-lysine <=> Dihydrolipoylprotein. [Glycine cleavage system H]-N6-octanoyl-L-lysine + [Fe-S] cluster scaffold protein carrying a [4Fe-4S]2+ cluster + 2 S-Adenosyl-L-methionine + 2 Reduced [2Fe-2S] ferredoxin + 8 H+ <=> Dihydrolipoylprotein + [Fe-S] cluster scaffold protein + 2 Hydrogen sulfide + 4 Fe2+ + 2 L-Methionine + 2 5'-Deoxyadenosine + 2 Oxidized [2Fe-2S] ferredoxin (R12424, EC 2.8.1.8). Catalysed by lipoyl synthase: lipA.

## Reaction sequence 33
Step 1: L-Ornithine <=> L-Glutamate 5-semialdehyde. L-Ornithine + 2-Oxoglutarate <=> L-Glutamate 5-semialdehyde + L-Glutamate (R00667, EC 2.6.1.13). Catalysed by ornithine--oxo-acid transaminase: rocD (FF125_13150).
Step 2: L-Glutamate 5-semialdehyde <=> (S)-1-Pyrroline-5-carboxylate. L-Glutamate 5-semialdehyde <=> (S)-1-Pyrroline-5-carboxylate + H2O (R03314). Non-enzymatic.
Step 3: (S)-1-Pyrroline-5-carboxylate <=> L-Proline. L-Proline + NAD+ <=> (S)-1-Pyrroline-5-carboxylate + NADH + H+ (R01248, EC 1.5.1.2). Catalysed by pyrroline-5-carboxylate reductase: FF125_09990, proC (FF125_17865). Alternatively: L-Proline + NADP+ <=> (S)-1-Pyrroline-5-carboxylate + NADPH + H+ (R01251, EC 1.5.1.2). Catalysed by pyrroline-5-carboxylate reductase: FF125_09990, proC.
Step 4: L-Proline <=> (S)-1-Pyrroline-5-carboxylate. L-Proline + Quinone <=> (S)-1-Pyrroline-5-carboxylate + Hydroquinone (R01253, EC 1.5.5.2). Catalysed by proline dehydrogenase: FF125_08170.

## Reaction sequence 34
Step 1: D-Glucose 1-phosphate <=> dTDP-glucose. Reaction R02328 (rfbA, FF125_21220), as in step 1 of reaction sequence 31.
Step 2: dTDP-glucose <=> dTDP-4-oxo-6-deoxy-D-glucose. Reaction R06513 (rfbB), as in step 2 of reaction sequence 31.
Step 3: dTDP-4-oxo-6-deoxy-D-glucose <=> dTDP-4-amino-4,6-dideoxy-D-galactose. dTDP-4-amino-4,6-dideoxy-D-galactose + 2-Oxoglutarate <=> dTDP-4-oxo-6-deoxy-D-glucose + L-Glutamate (R04438, EC 2.6.1.59). Catalysed by dTDP-4-amino-4,6-dideoxygalactose transaminase: rffA (FF125_12045).
Step 4: dTDP-4-amino-4,6-dideoxy-D-galactose <=> dTDP-4-acetamido-4,6-dideoxy-alpha-D-galactose. Acetyl-CoA + dTDP-4-amino-4,6-dideoxy-D-galactose <=> CoA + dTDP-4-acetamido-4,6-dideoxy-alpha-D-galactose (R10142, EC 2.3.1.210). Catalysed by dTDP-4-amino-4,6-dideoxy-D-galactose acyltransferase: FF125_12050.

## Reaction sequence 35
Step 1: Dimethylallyl diphosphate + Isopentenyl diphosphate <=> Geranyl diphosphate. Dimethylallyl diphosphate + Isopentenyl diphosphate <=> Diphosphate + Geranyl diphosphate (R01658, EC 2.5.1.1). Catalysed by geranylgeranyl diphosphate synthase, type II: FF125_01405.
Step 2: Geranyl diphosphate + Isopentenyl diphosphate <=> trans,trans-Farnesyl diphosphate. Geranyl diphosphate + Isopentenyl diphosphate <=> Diphosphate + trans,trans-Farnesyl diphosphate (R02003, EC 2.5.1.10). Catalysed by geranylgeranyl diphosphate synthase, type II: FF125_01405.
Step 3: trans,trans-Farnesyl diphosphate + Isopentenyl diphosphate <=> Geranylgeranyl diphosphate. trans,trans-Farnesyl diphosphate + Isopentenyl diphosphate <=> Diphosphate + Geranylgeranyl diphosphate (R02061, EC 2.5.1.29). Catalysed by geranylgeranyl diphosphate synthase, type II: FF125_01405.

## Reaction sequence 36
Step 1: L-Glutamate <=> L-Glutamyl 5-phosphate. ATP + L-Glutamate <=> ADP + L-Glutamyl 5-phosphate (R00239, EC 2.7.2.11). Catalysed by glutamate 5-kinase: proB (FF125_09995), proB (FF125_17850).

This pathway is Metabolic pathways - Aureibaculum algae.
KEGG pathway fbe01100
